Pyruvate metabolism in Faucicola osloensis
Subsystem of KBase model GCF_001553955.1, a genome-scale metabolic model of Faucicola osloensis. It holds 7 reactions and 7 genes.
The model file names no subsystems; reactions are grouped by the subsystem or pathway that their identifiers have in BiGG, VMH, KEGG or MetaCyc, so a group may be only a fragment of its pathway.

reaction | equation | compartment | EC | gene rule | PMID
phosphate:oxaloacetate carboxy-lyase (adding phosphate;phosphoenolpyruvate-forming) | Phosphate + Oxaloacetate + H+ <-> H2O + CO2 + Phosphoenolpyruvate | cytosol | 4.1.1.31 | ppc [AXE82_RS00480] | -
(S)-Lactate:ferricytochrome-c 2-oxidoreductase | 2 Cytochrome c3+ + L-Lactate <-> Pyruvate + 2 H+ + 2 Cytochrome c2+ | cytosol | 1.1.2.3 | lldD [AXE82_RS00050] | -
ATP:pyruvate,water phosphotransferase | H2O + ATP + Pyruvate -> Phosphate + AMP + Phosphoenolpyruvate + 3 H+ | cytosol | 2.7.9.2 | ppsA [AXE82_RS01390] | -
(R)-S-Lactoylglutathione hydrolase | H2O + (R)-S-Lactoylglutathione -> GSH + H+ + D-Lactate | cytosol | 3.1.2.6 | gloB [AXE82_RS02860] | -
(R)-S-Lactoylglutathione methylglyoxal-lyase (isomerizing) | (R)-S-Lactoylglutathione <-> GSH + 2-Oxopropanal | cytosol | 4.4.1.5 | gloA [AXE82_RS03300] | -
acetyl-CoA:glyoxylate C-acetyltransferase (thioester-hydrolysing, carboxymethyl-forming) | H2O + Acetyl-CoA + Glyoxalate -> CoA + H+ + L-Malate | cytosol | 2.3.3.9, 4.1.3.2 | AXE82_RS08830 | -
(S)-Malate:NADP+ oxidoreductase(oxaloacetate-decarboxylating) | NADP + L-Malate -> NADPH + CO2 + Pyruvate | cytosol | 1.1.1.40 | AXE82_RS01040 | -